One subsystem of EMBL GEMs Streptococcus thermophilus JIM 8232, a genome-scale metabolic model of Streptococcus thermophilus JIM 8232: 3 reactions and 2 genes.
The model file names no subsystems; reactions are grouped by the subsystem or pathway that their identifiers have in BiGG, VMH, KEGG or MetaCyc, so a group may be only a fragment of its pathway.

reaction | equation | compartment | EC | gene rule | PMID
DCMP deaminase | DCMP + H+ + H2O <-> DUMP + Ammonium | cytosol | 3.5.4.12 | H0506_RS07930 | -
ITP:cytidine 5'-phosphotransferase | Cytidine + ITP -> CMP + H+ + IDP | cytosol | 2.7.1.48 | udk | -
Uridine kinase (ITP:Uridine) | ITP + Uridine -> H+ + IDP + UMP | cytosol | 2.7.1.48 | udk | -

Genes: H0506_RS07930, udk

Subsystem: Pyrimidine metabolism